Cherry (AsaLap/PlantGEMs), a genome-scale metabolic model of an organism or community that the file does not name: subsystems with one or two reactions

- H2O_ext [ext] <=> H2O_c [cytosol]. Water chanel; See transporter_Family worksheet, encoded by mRNA:PAV06_REGINAg0276611.
Subsystem: H2O transport

- Nitrate_ext [ext] <=> Nitrate_c [cytosol]. NITRATE REDUCTASE 1, encoded by mRNA:PAV01_REGINAg0071851.
Subsystem: Nitrate assimilation (NO3)

- Sulfate_ext [ext] => Sulfate_c [cytosol]. sulfate permease (See Genes/transporteres worksheet), encoded by mRNA:PAV01_REGINAg0072601 or mRNA:PAV01_REGINAg0002791 or mRNA:PAV06_REGINAg0290321 or mRNA:PAV03_REGINAg0148771 or mRNA:PAV01_REGINAg0072591 or mRNA:PAV01_REGINAg0048801 or mRNA:PAV08_REGINAg0398371 or mRNA:PAV01_REGINAg0072591 or mRNA:PAV08_REGINAg0398371 or mRNA:PAV01_REGINAg0079411.
Subsystem: Sulfate transporter (SO4)-2

- Sucrose_c [cytosol] => Sucrose_ext [ext]. SUC1, encoded by mRNA:PAV08_REGINAg0369381 or mRNA:PAV01_REGINAg0076511. Closed in the default model.
Subsystem: Sucrose exported

- (S)-Malate_c [cytosol] <=> (S)-Malate_m [mitochondrion]. TCM2, encoded by mRNA:SCA_180g0404901 or mRNA:PAV04_REGINAg0220491.
- (S)-Malate_c [cytosol] <=> (S)-Malate_x [compartment x]. TCX6, encoded by mRNA:PAV05_REGINAg0259141 or mRNA:PAV01_REGINAg0046841 or mRNA:PAV01_REGINAg0046861.
Subsystem: Malate transporter/Dicarboxylate translocator

- Citrate_c [cytosol] <=> Citrate_m [mitochondrion]. TCM4, encoded by mRNA:PAV02_REGINAg0133821.
- Citrate_c [cytosol] <=> Citrate_x [compartment x]. TCX14, encoded by mRNA:PAV02_REGINAg0133821.
Subsystem: Citrate transporter

- 2-Oxoglutarate_c [cytosol] <=> 2-Oxoglutarate_m [mitochondrion]. TCM8, encoded by mRNA:SCA_180g0404901 or mRNA:PAV04_REGINAg0220491.
Subsystem: alpha-ketoglutarate transporters

- Phosphoenolpyruvate_c [cytosol] <=> Phosphoenolpyruvate_p [compartment p]. CUE1, encoded by mRNA:PAV05_REGINAg0252741 or mRNA:PAV03_REGINAg0180311.
Subsystem: phosphoenolpyruvate transporter

- 2-Phospho-D-glycerate_c [cytosol] <=> 2-Phospho-D-glycerate_p [compartment p]. PPT2; triose phosphate/phosphate translocator, putative, encoded by mRNA:PAV03_REGINAg0180311 or mRNA:PAV05_REGINAg0252741.
Subsystem: 2-phosphoglycerate transporter

- alpha-D-Glucose 6-phosphate_c [cytosol] <=> alpha-D-Glucose 6-phosphate_p [compartment p]. CUE1 (CAB UNDEREXPRESSED 1); antiporter/ triose-phosphate transporter; GPT2 (glucose-6-phosphate/phosphate translocator 2);PPT1, encoded by mRNA:PAV04_REGINAg0187051 or mRNA:PAV02_REGINAg0105841 or mRNA:000682F_QUIVER_OBJg0469961 or mRNA:PAV05_REGINAg0252741 or mRNA:PAV03_REGINAg0180311 or mRNA:PAV04_REGINAg0187051 or mRNA:PAV04_REGINAg0214201.
Subsystem: alpha-D-Glucose 6-phosphate transporter

- Glycerone phosphate_c [cytosol] <=> Glycerone phosphate_p [compartment p]. TCP8, encoded by mRNA:PAV05_REGINAg0252741 or mRNA:PAV03_REGINAg0180311.
Subsystem: Triose phosphate trasnlocator (glyceroneP)

- (S)-Malate_c [cytosol] <=> (S)-Malate_p [compartment p]. DICARBOXYLATE TRANSPORTER 1, DIT1, T24H18.30, T24H18_30, encoded by mRNA:SCA_180g0404901 or mRNA:PAV04_REGINAg0220491.
- (S)-Malate_c [cytosol] <=> (S)-Malate_v [vacuole]. TCV2, encoded by mRNA:PAV04_REGINAg0185181.
Subsystem: Malate transporter

- Maltose_p [compartment p] <=> Maltose_c [cytosol]. maltose transmembrane transporter activity, starch catabolic process, chloroplast inner membrane, encoded by mRNA:PAV02_REGINAg0138011.
Subsystem: Maltose transporter

- 2-Oxoglutarate_c [cytosol] <=> 2-Oxoglutarate_p [compartment p]. DICARBOXYLATE TRANSPORT, encoded by mRNA:000325F_QUIVER_OBJg0437701 or mRNA:SCA_180g0404901 or mRNA:PAV04_REGINAg0220491.
Subsystem: alpha-ketoglutarate translocator

- Nitrate_c [cytosol] <=> Nitrate_v [vacuole]. TCV3, encoded by mRNA:PAV03_REGINAg0180481 or mRNA:000275F_QUIVER_OBJg0432801.
Subsystem: Nitrate transporter

- Sucrose_c [cytosol] <=> Sucrose_v [vacuole]. TCV4, encoded by mRNA:PAV01_REGINAg0076511 or mRNA:PAV08_REGINAg0369381.
Subsystem: Sucrose transporter

- Hexadecanoic acid_acc [acc] <=> Hexadecanoic acid_x [compartment x]. CARNITINE TRANSPORTER (see genes|transporters worksheet), encoded by mRNA:PAV06_REGINAg0310021.
Subsystem: Fatty acid transporter(for beta oxidation)

- ATP_c [cytosol] <=> ATP_x [compartment x]. PEROXISOMAL ABC TRANSPORTER 1, encoded by mRNA:PAV02_REGINAg0101881.
Subsystem: ATP transporter

- NADH_x [compartment x] + 2 Monodehydroascorbate_c [cytosol] + H+_x [compartment x] <=> NAD+_x [compartment x] + 2 Ascorbate_c [cytosol]. monodehydroascorbate reductase, putative (EC 1.6.5.4), encoded by mRNA:PAV07_REGINAg0338261 or mRNA:PAV04_REGINAg0211501 or mRNA:PAV03_REGINAg0180201.
- H2O2_x [compartment x] + Ascorbate_c [cytosol] => L-Dehydroascorbate_c [cytosol] + 2 H2O_x [compartment x]. L-ascorbate peroxidase 1, cytosolic (APX1) (EC 1.11.1.11), encoded by mRNA:PAV06_REGINAg0298931 or mRNA:PAV06_REGINAg0274751 or mRNA:PAV07_REGINAg0345751.
Subsystem: (Transmembrane) Ascorbate and aldarate metabolism

- L-Phenylalanine + 2-Oxoglutarate_c <=> Phenylpyruvate + L-Glutamate_c in the cytosol. aspartate aminotransferase, cytoplasmic isozyme 2 / transaminase A (ASP4) (EC 2.6.1.1, 2.6.1.5, 2.6.1.57, 2.6.1.9), encoded by mRNA:PAV01_REGINAg0065151 or mRNA:PAV03_REGINAg0155441 or mRNA:PAV01_REGINAg0065161 or mRNA:PAV01_REGINAg0057321 or mRNA:PAV01_REGINAg0065161 or mRNA:PAV01_REGINAg0065161 or mRNA:PAV01_REGINAg0065151 or mRNA:PAV03_REGINAg0155441 or mRNA:PAV01_REGINAg0065161 or mRNA:PAV01_REGINAg0065151 or mRNA:PAV01_REGINAg0057321 or mRNA:PAV03_REGINAg0155441 or mRNA:000348F_QUIVER_OBJg0441511 or mRNA:PAV03_REGINAg0159111.
Subsystem: Phenylalanine, tyrosine and tryptophan biosynthesis Phenylalanine, tyrosine and tryptophan biosynthesis

- (2R)-2-Hydroxy-3-(phosphonooxy)-propanal_c <=> Glycerone phosphate_c in the cytosol. triosephosphate isomerase, chloroplast, putative (EC 5.3.1.1), encoded by mRNA:PAV08_REGINAg0387251 or mRNA:PAV02_REGINAg0125781 or mRNA:PAV06_REGINAg0272591 or mRNA:PAV02_REGINAg0125781 or mRNA:PAV06_REGINAg0272591 or mRNA:PAV08_REGINAg0387251.
- (2R)-2-Hydroxy-3-(phosphonooxy)-propanal_p <=> Glycerone phosphate_p in the compartment p. triosephosphate isomerase, chloroplast, putative (EC 5.3.1.1), encoded by mRNA:PAV08_REGINAg0387251 or mRNA:PAV02_REGINAg0125781 or mRNA:PAV06_REGINAg0272591 or mRNA:PAV02_REGINAg0125781 or mRNA:PAV06_REGINAg0272591 or mRNA:PAV08_REGINAg0387251.
Subsystem: Inositol metabolism

- 4-Hydroxybenzoate + Acceptor + H2O_c => 4-Hydroxybenzaldehyde + Reduced acceptor + Oxygen_c in the cytosol. omega-3 fatty acid desaturase, chloroplast (FAD7) (FADD) (EC 1.14.99.-), encoded by mRNA:PAV01_REGINAg0024271.
- (Z)-5-Oxohex-2-enedioate + H2O_c => 4-Hydroxy-2-oxopentanoate + CO2_c in the cytosol. 2,3-biphosphoglycerate-independent phosphoglycerate mutase family protein / phosphoglyceromutase family protein (EC 4.1.1.-), encoded by mRNA:PAV03_REGINAg0174151.
Subsystem: Benzoate degradation via hydroxylation

- Acetoacetate + Fumarate <=> 4-Fumarylacetoacetate + H2O_c in the cytosol. fumarylacetoacetase, putative (EC 3.7.1.2), encoded by mRNA:PAV04_REGINAg0185381 or mRNA:000351F_QUIVER_OBJg0442471.
Subsystem: Styrene degradation

- (5-L-Glutamyl)-peptide + Taurine => Peptide + 5-L-Glutamyl-taurine in the cytosol. gamma-glutamyltranspeptidase family protein (EC 2.3.2.2), encoded by mRNA:000174F_QUIVER_SUBSEQ_1-130718_OBJg0425281 or mRNA:PAV06_REGINAg0289921 or mRNA:PAV07_REGINAg0351931.
Subsystem: Taurine and hypotaurine metabolism

- 3-Dehydroquinate <=> 3-Dehydroshikimate + H2O_c in the cytosol. enolase, putative (EC 4.2.1.10, 4.2.1.11), encoded by mRNA:PAV05_REGINAg0258031 or mRNA:PAV07_REGINAg0338701 or mRNA:PAV02_REGINAg0131971 or mRNA:PAV06_REGINAg0270701 or mRNA:PAV07_REGINAg0338701 or mRNA:PAV02_REGINAg0131971 or mRNA:PAV06_REGINAg0270701 or mRNA:PAV06_REGINAg0288491 or mRNA:PAV06_REGINAg0311391 or mRNA:PAV06_REGINAg0288441.
Subsystem: Phenylalanine, tyrosine and tryptophan biosynthesis Phenylalanine, tyrosine and tryptophan biosynthesis (phenylalanine)

- 8-Amino-7-oxononanoate + S-Adenosyl-L-methionine => S-Adenosyl-4-methylthio-2-oxobutanoate + 7,8-Diaminononanoate in the cytosol. aminotransferase class-III family (EC 2.6.1.62), encoded by mRNA:PAV01_REGINAg0011531.
- Dethiobiotin + Sulfur + 2 S-Adenosyl-L-methionine => Biotin_c + 2 L-Methionine + 2 5'-Deoxyadenosine in the cytosol. Dethiobiotin:sulfur sulfurtransferase (EC 2.8.1.6), encoded by mRNA:000197F_QUIVER_OBJg0426801 or mRNA:PAV01_REGINAg0028021.
Subsystem: Biotin metabolism

- 3beta-Hydroxyandrost-5-en-17-one + H+_c + Oxygen_c + NADPH => 16alpha-Hydroxydehydroepiandrosterone + NADP+ + H2O_c in the cytosol. omega-3 fatty acid desaturase, chloroplast (FAD7) (FADD) (EC 1.14.99.-), encoded by mRNA:PAV01_REGINAg0024271.
- 2-Hydroxyestradiol-17beta + S-Adenosyl-L-methionine => 2-Methoxyestradiol-17beta + S-Adenosyl-L-homocysteine in the cytosol. protein arginine N-methyltransferase family protein (EC 2.1.1.-), encoded by mRNA:PAV07_REGINAg0351511 or mRNA:PAV01_REGINAg0080381 or mRNA:000400F_QUIVER_OBJg0448621 or mRNA:PAV06_REGINAg0265721 or mRNA:PAV01_REGINAg0051891 or mRNA:PAV03_REGINAg0182451 or mRNA:PAV05_REGINAg0239071 or mRNA:PAV07_REGINAg0351511 or mRNA:PAV01_REGINAg0010311 or mRNA:PAV07_REGINAg0344761.
Subsystem: Androgen and estrogen metabolism

- O-Phospho-4-hydroxy-L-threonine + H2O_c => 4-Hydroxy-L-threonine + Orthophosphate_c in the cytosol. threonine synthase, putative (EC 4.2.3.1), encoded by mRNA:PAV07_REGINAg0350371 or mRNA:PAV03_REGINAg0144901 or mRNA:PAV07_REGINAg0350371 or mRNA:PAV03_REGINAg0144901.
Subsystem: Vitamin B6 metabolism

- 1-Phenylethanol => Acetophenone + 2 e- + 2 H+_c in the cytosol. ketose-bisphosphate aldolase class-II family protein (EC 1.1.-.-), encoded by mRNA:PAV05_REGINAg0261331 or mRNA:PAV06_REGINAg0317311 or mRNA:PAV04_REGINAg0185571.
- Benzoyl acetyl-CoA + CoA_c => S-Benzoate coenzyme A + Acetyl-CoA in the cytosol. branched chain alpha-keto acid dehydrogenase E2 subunit (din3) (EC 2.3.1.16), encoded by mRNA:PAV01_REGINAg0000441 or mRNA:PAV08_REGINAg0394171 or mRNA:PAV01_REGINAg0000441 or mRNA:PAV08_REGINAg0394171 or mRNA:PAV08_REGINAg0394171 or mRNA:PAV01_REGINAg0000441.
Subsystem: Ethylbenzene degradation

- cis-4-(1'-Hydroxynaphth-2'-yl)-2-oxobut-3-enoate + H2O_c => 1-Hydroxy-2-naphthaldehyde + Pyruvate_c in the cytosol. threonine aldolase family protein (EC 4.1.2.-), encoded by mRNA:PAV06_REGINAg0313451 or mRNA:PAV03_REGINAg0170321.
- 1-Phenanthrol + CH3-R => 1-Methoxyphenanthrene + R in the cytosol. protein arginine N-methyltransferase family protein (EC 2.1.1.-), encoded by mRNA:PAV07_REGINAg0351511 or mRNA:PAV01_REGINAg0080381 or mRNA:000400F_QUIVER_OBJg0448621 or mRNA:PAV06_REGINAg0265721 or mRNA:PAV01_REGINAg0051891 or mRNA:PAV03_REGINAg0182451 or mRNA:PAV05_REGINAg0239071 or mRNA:PAV07_REGINAg0351511 or mRNA:PAV01_REGINAg0010311 or mRNA:PAV07_REGINAg0344761.
Subsystem: Nitrobenzene degradation

- Polyneuridine aldehyde + H2O_c => 16-Epivellosimine + CO2_c + Methanol in the cytosol. hydrolase, alpha/beta fold family protein (EC 3.1.1.78), encoded by mRNA:PAV07_REGINAg0342191 or mRNA:PAV07_REGINAg0342211.
Subsystem: Indole and ipecac alkaloid biosynthesis

- GM1 + H2O_c => GM2 + Galactose in the cytosol. glycosyl hydrolase family 35 protein (EC 3.2.1.23), encoded by mRNA:PAV07_REGINAg0351041 or mRNA:PAV03_REGINAg0145751 or mRNA:PAV07_REGINAg0344771 or mRNA:PAV01_REGINAg0055091 or mRNA:PAV08_REGINAg0376411 or mRNA:PAV04_REGINAg0227211 or mRNA:PAV01_REGINAg0022541 or mRNA:PAV06_REGINAg0276381 or mRNA:PAV02_REGINAg0089881.
- GM2 + H2O_c => GM3 + N-Acetyl-D-galactosamine in the cytosol. glycosyl hydrolase family 20 protein (EC 3.2.1.52), encoded by mRNA:PAV02_REGINAg0083991 or mRNA:000051F_QUIVER_SUBSEQ_1-129044_OBJg0415281 or mRNA:000541F_QUIVER_OBJg0461111 or mRNA:PAV02_REGINAg0124561 or mRNA:000541F_QUIVER_OBJg0461161.
Subsystem: Glycosphingolipid biosynthesis - ganglioseries

- Lc4Cer + GDP-L-fucose <=> IV2Fuc-Lc4Cer + GDP in the cytosol. galactoside 2-alpha-L-fucosyltransferase / xyloglucan alpha-(1,2)-fucosyltransferase (FUT1) (FT1) (EC 2.4.1.69), encoded by mRNA:PAV01_REGINAg0043081 or mRNA:PAV05_REGINAg0256111.
- G00038 + GDP-L-fucose => Type IB glycolipid + GDP in the cytosol. galactoside 2-alpha-L-fucosyltransferase / xyloglucan alpha-(1,2)-fucosyltransferase (FUT1) (FT1) (EC 2.4.1.69), encoded by mRNA:PAV01_REGINAg0043081 or mRNA:PAV05_REGINAg0256111.
Subsystem: Glycosphingolipid biosynthesis - lactoseries

- N-Cyclohexylformamide + H2O_c => Cyclohexylamine + Formate in the cytosol. IAA-amino acid hydrolase 1 (ILR1) (EC 3.5.1.-), encoded by mRNA:PAV07_REGINAg0335721 or mRNA:PAV04_REGINAg0185461 or mRNA:PAV08_REGINAg0359771 or mRNA:000303F_QUIVER_OBJg0435511.
- 5-Carboxy-2-pentenoyl-CoA + H2O_c => (3S)-3-Hydroxyadipyl-CoA in the cytosol. enoyl-CoA hydratase/isomerase family protein (EC 4.2.1.17), encoded by mRNA:PAV01_REGINAg0018001 or mRNA:PAV01_REGINAg0015491 or mRNA:PAV05_REGINAg0238161 or mRNA:PAV01_REGINAg0018001.
Subsystem: Caprolactam degradation

- ATP_c + beta-D-Fructose 6-phosphate => ADP_c + beta-D-Fructose 1,6-bisphosphate in the cytosol. ATP:D-fructose-6-phosphate 1-phosphotransferase (EC 2.7.1.11), encoded by mRNA:PAV06_REGINAg0293881 or mRNA:PAV02_REGINAg0130971 or mRNA:PAV07_REGINAg0351961 or mRNA:PAV01_REGINAg0064031 or mRNA:SCA_202g0407451 or mRNA:PAV02_REGINAg0130971 or mRNA:PAV04_REGINAg0184201 or mRNA:PAV06_REGINAg0293881 or mRNA:PAV07_REGINAg0351961 or mRNA:PAV01_REGINAg0064031 or mRNA:SCA_202g0407451 or mRNA:PAV02_REGINAg0130971 or mRNA:PAV04_REGINAg0184201 or mRNA:PAV01_REGINAg0064031 or mRNA:PAV07_REGINAg0351961 or mRNA:SCA_202g0407451 or mRNA:PAV02_REGINAg0130971 or mRNA:PAV04_REGINAg0184201 or mRNA:PAV06_REGINAg0293881 or mRNA:PAV07_REGINAg0351961 or mRNA:SCA_202g0407451 or mRNA:PAV01_REGINAg0064031 or mRNA:PAV02_REGINAg0130971 or mRNA:PAV04_REGINAg0184201 or mRNA:PAV06_REGINAg0293881 or mRNA:PAV02_REGINAg0130971 or mRNA:PAV07_REGINAg0351961 or mRNA:PAV01_REGINAg0064031 or mRNA:SCA_202g0407451 or mRNA:PAV04_REGINAg0184201.
- ATP_p + beta-D-Fructose 6-phosphate => ADP_p + beta-D-Fructose 1,6-bisphosphate in the compartment p. ATP:D-fructose-6-phosphate 1-phosphotransferase (EC 2.7.1.11), encoded by mRNA:PAV06_REGINAg0293881 or mRNA:PAV02_REGINAg0130971 or mRNA:PAV07_REGINAg0351961 or mRNA:PAV01_REGINAg0064031 or mRNA:SCA_202g0407451 or mRNA:PAV02_REGINAg0130971 or mRNA:PAV04_REGINAg0184201 or mRNA:PAV06_REGINAg0293881 or mRNA:PAV07_REGINAg0351961 or mRNA:PAV01_REGINAg0064031 or mRNA:SCA_202g0407451 or mRNA:PAV02_REGINAg0130971 or mRNA:PAV04_REGINAg0184201 or mRNA:PAV01_REGINAg0064031 or mRNA:PAV07_REGINAg0351961 or mRNA:SCA_202g0407451 or mRNA:PAV02_REGINAg0130971 or mRNA:PAV04_REGINAg0184201 or mRNA:PAV06_REGINAg0293881 or mRNA:PAV07_REGINAg0351961 or mRNA:SCA_202g0407451 or mRNA:PAV01_REGINAg0064031 or mRNA:PAV02_REGINAg0130971 or mRNA:PAV04_REGINAg0184201 or mRNA:PAV06_REGINAg0293881 or mRNA:PAV02_REGINAg0130971 or mRNA:PAV07_REGINAg0351961 or mRNA:PAV01_REGINAg0064031 or mRNA:SCA_202g0407451 or mRNA:PAV04_REGINAg0184201.
Subsystem: Glycolysis

- Pyrophosphate_c + H2O_c => 2 Orthophosphate_c in the cytosol. Pyrophosphate phosphohydrolase (EC 3.6.1.1), encoded by mRNA:PAV02_REGINAg0120551 or mRNA:PAV02_REGINAg0120541 or mRNA:PAV06_REGINAg0299961 or mRNA:000349F_QUIVER_OBJg0441851 or mRNA:PAV06_REGINAg0308881 or mRNA:000055F_QUIVER_SUBSEQ_1373263-1499920_OBJg0415681 or mRNA:PAV06_REGINAg0299961 or mRNA:PAV02_REGINAg0120541 or mRNA:PAV02_REGINAg0120551 or mRNA:PAV02_REGINAg0120551 or mRNA:PAV02_REGINAg0120541 or mRNA:PAV06_REGINAg0299961 or mRNA:PAV06_REGINAg0299961 or mRNA:PAV02_REGINAg0120541 or mRNA:PAV02_REGINAg0120551 or mRNA:PAV02_REGINAg0120551 or mRNA:PAV02_REGINAg0120541 or mRNA:PAV06_REGINAg0299961.
Subsystem: Pyrophosphate hydrolysis

- (2R,3S)-3-Isopropylmalate <=> 2-Isopropylmaleate + H2O_c in the cytosol. 3-Isopropylmalate hydro-lyase (EC 4.2.1.33), encoded by mRNA:PAV01_REGINAg0006471.
Subsystem: Valine, leucine and isoleucine biosynthesis (""""leucine"""")

- 1-(5'-Phosphoribosyl)-5-amino-4-imidazolecarboxamide + 10-Formyltetrahydrofolate => 1-(5'-Phosphoribosyl)-5-formamido-4-imidazolecarboxamide + Tetrahydrofolate in the cytosol. 10-Formyltetrahydrofolate:5'-phosphoribosyl-5-amino-4-imidazolecarboxamide formyltransferase (EC 2.1.2.3), encoded by mRNA:PAV05_REGINAg0233431.
Subsystem: One carbon pool by folate (histidine)

- IMP + H2O_c <=> 1-(5'-Phosphoribosyl)-5-formamido-4-imidazolecarboxamide in the cytosol. IMP 1,2-hydrolase (decyclizing) (EC 3.5.4.10), encoded by mRNA:PAV05_REGINAg0233431.
Subsystem: Purine metabolism (histidine)

- p-Coumaroyl-CoA + NADPH => 4-Hydroxycinnamyl aldehyde + CoA_c + NADP+ in the cytosol. 4-Hydroxycinnamyl aldehyde:NADP+ oxidoreductase (CoA-cinnamoylating) (EC 1.2.1.44), encoded by mRNA:PAV03_REGINAg0152841.
Subsystem: 4comaryl alcohol))

- Feruloyl-CoA + NADPH + H+_c => Coniferyl aldehyde + CoA_c + NADP+ in the cytosol. Coniferyl aldehyde:NADP+ oxidoreductase (CoA-cinnamoylating) (EC 1.2.1.44), encoded by mRNA:PAV03_REGINAg0152841.
Subsystem: coniferyl alcohol))

- Ferulate + NADPH + H+_c + Oxygen_c => 5-Hydroxyferulate + NADP+ + H2O_c in the cytosol. ferulate-5-hydroxylase (EC 1.14.-.-, 1.14.13.-), encoded by mRNA:PAV01_REGINAg0082571 or mRNA:PAV01_REGINAg0082491 or mRNA:PAV01_REGINAg0082561 or mRNA:PAV01_REGINAg0082571 or mRNA:PAV01_REGINAg0082491 or mRNA:PAV01_REGINAg0082561 or mRNA:PAV01_REGINAg0082571 or mRNA:PAV01_REGINAg0082561 or mRNA:PAV01_REGINAg0082491 or mRNA:PAV01_REGINAg0082511 or mRNA:PAV05_REGINAg0255161 or mRNA:PAV05_REGINAg0244671 or mRNA:PAV07_REGINAg0344951 or mRNA:PAV08_REGINAg0375741 or mRNA:PAV07_REGINAg0344951 or mRNA:PAV08_REGINAg0375741 or mRNA:PAV02_REGINAg0134191 or mRNA:PAV05_REGINAg0244031.
Subsystem: Sinapyl alcohol)) Phenylpropanoid biosynthesis

- Sinapoyl-CoA + NADPH => Sinapoyl aldehyde + CoA_c + NADP+ in the cytosol. 2-Aminomuconate aminohydrolase (EC 1.2.1.44), encoded by mRNA:PAV03_REGINAg0152841.
Subsystem: Sinapyl alcohol))

- Enzyme N6-(dihydrolipoyl)lysine + NAD+ <=> Enzyme N6-(lipoyl)lysine + NADH + H+_m in the mitochondrion. enzyme N6-(dihydrolipoyl)lysine:NAD+ oxidoreductase; dihydrolipoyl dehydrogenase (EC 1.8.1.4), encoded by mRNA:PAV01_REGINAg0014871 or mRNA:PAV01_REGINAg0016401 or mRNA:PAV01_REGINAg0016401.
Subsystem: TCA cycle

- 2 H2O2_x => Oxygen_x + 2 H2O_x in the compartment x. CAT3 (EC 1.11.1.6), encoded by mRNA:PAV05_REGINAg0234021 or mRNA:PAV05_REGINAg0234041 or mRNA:PAV05_REGINAg0234021 or mRNA:PAV05_REGINAg0234041 or mRNA:PAV05_REGINAg0234021.
Subsystem: Catalase/peroxidase

- Reduced ferredoxin + NADP+ <=> Oxidized ferredoxin + NADPH + H+_p in the compartment p. Ferredoxin:NADP+ oxidoreductase (EC 1.18.1.2), encoded by mRNA:PAV04_REGINAg0196441 or mRNA:PAV04_REGINAg0196441 or mRNA:PAV07_REGINAg0352991.
Subsystem: Ferredoxin transhydrogenase

- Protein N6-(octanoyl)lysine + 2 Sulfur + 2 S-Adenosyl-L-methionine => Protein N6-(lipoyl)lysine + 2 L-Methionine + 2 5'-Deoxyadenosine in the cytosol. LIP1 (LIPOIC ACID SYNTHASE 1); lipoic acid synthase (EC 2.8.1.8), encoded by mRNA:PAV03_REGINAg0173081 or mRNA:PAV01_REGINAg0052031 or mRNA:PAV01_REGINAg0052031 or mRNA:PAV03_REGINAg0173081.
- Octanoyl-[acp] + 2 Sulfur + 2 S-Adenosyl-L-methionine => Lipoyl-[acp] + 2 L-Methionine + 2 5'-Deoxyadenosine in the cytosol. LIP1 (LIPOIC ACID SYNTHASE 1); lipoic acid synthase (EC 2.8.1.8), encoded by mRNA:PAV03_REGINAg0173081 or mRNA:PAV01_REGINAg0052031 or mRNA:PAV01_REGINAg0052031 or mRNA:PAV03_REGINAg0173081.
Subsystem: Lipoic acid metabolism